Organism: Bos taurus
Category: Metabolic

Description
A triglyceride (TG, triacylglycerol, TAG, or triacylglyceride) is an ester derived from glycerol and three fatty acids. Triglycerides are the main constituents of body fat in humans and other animals, as well as vegetable fat. They are also present in the blood to enable the bidirectional transference of adipose fat and blood glucose from the liver, and are a major component of human skin oils (Wikipedia). De novo biosynthesis of triglycerides is also known as the phosphatidic acid pathway, and it is mainly associated with the liver and adipose tissue. All membrane-localized enzymes are coloured dark green in the image. First, dihydroxyacetone phosphate (or glycerone phosphate) from glycolysis is used by the cytosolic enzyme glycerol-3-phosphate dehydrogenase [NAD(+)] to synthesize sn-glycerol 3-phosphate. Second, the mitochondrial outer membrane enzyme glycerol-3-phosphate acyltransferase esterifies an acyl-group to the sn-1 position of sn-glycerol 3-phosphate to form 1-acyl-sn-glycerol 3-phosphate (lysophosphatidic acid or LPA). The next three steps are localized to the endoplasmic reticulum membrane. The enzyme 1-acyl-sn-glycerol-3-phosphate acyltransferase converts LPA into phosphatidic acid (1,2-diacyl-sn-glycerol 3-phosphate) by esterifying an acyl-group to the sn-2 position of the glycerol backbone. Next, magnesium-dependent phosphatidate phosphatase catalyzes the conversion of phosphatidic acid into diacylglycerol. Last, the enzyme diacylglycerol O-acyltransferase synthesizes triacylglycerol from diacylglycerol and a fatty acyl-CoA.

Proteins
Glycerol-3-phosphate dehydrogenase [NAD(+)], cytoplasmic (GPD1, Q5EA88); Dihydroxyacetone phosphate acyltransferase (GNPAT, A4IF87); Lipin 1 (LPIN1, E1BPE8); Diacylglycerol O-acyltransferase 1 (DGAT1, Q8MK44); 1-acyl-sn-glycerol-3-phosphate acyltransferase alpha (AGPAT1, Q95JH2)

Metabolites
Coenzyme A; DG(21:0/13:0/0:0); Dihydroxyacetone phosphate; Glycerol 3-phosphate; Heneicosanoyl-CoA; Hydrogen Ion; Isoheneicosanoyl-CoA; LPA(21:0/0:0); NAD; NADH; PA(21:0/13:0); Phosphate; TG(21:0/13:0/i-21:0); Tridecanoyl-CoA; Water

Reactions and transport
1. NADH + Dihydroxyacetone phosphate + Hydrogen Ion => NAD + Glycerol 3-phosphate; enzyme: Glycerol-3-phosphate dehydrogenase [NAD(+)], cytoplasmic (GPD1)
2. Heneicosanoyl-CoA + Glycerol 3-phosphate => Coenzyme A + LPA(21:0/0:0); enzyme: Dihydroxyacetone phosphate acyltransferase (GNPAT)
3. Transport: LPA(21:0/0:0) [Mitochondrial Outer Membrane] => LPA(21:0/0:0) [Endoplasmic Reticulum Membrane]
4. LPA(21:0/0:0) + Tridecanoyl-CoA => Coenzyme A + PA(21:0/13:0); enzyme: 1-acyl-sn-glycerol-3-phosphate acyltransferase alpha (AGPAT1)
5. Water + PA(21:0/13:0) => Phosphate + DG(21:0/13:0/0:0); enzyme: Lipin 1 (LPIN1)
6. Isoheneicosanoyl-CoA + DG(21:0/13:0/0:0) => Coenzyme A + TG(21:0/13:0/i-21:0); enzyme: Diacylglycerol O-acyltransferase 1 (DGAT1)

Linked pathways
Glycolysis via Dihydroxyacetone phosphate

Pathway: De Novo Triacylglycerol Biosynthesis TG(21:0/13:0/i-21:0) (SMP0109468, PW110511)